Cardiolipin Biosynthesis CL(i-13:0/i-13:0/i-15:0/i-19:0) (SMP0057381, PW058302)

Organism: Homo sapiens
Category: Disease

Summary
Cardiolipin (CL) is an important component of the inner mitochondrial membrane where it constitutes about 20% of the total lipid composition. It is essential for the optimal function of numerous enzymes that are involved in mitochondrial energy metabolism. (Wikipedia) Cardiolipin biosynthesis occurs mainly in the mitochondria, but there also exists an alternative synthesis route for CDP-diacylglycerol that takes place in the endoplasmic reticulum. This second route may supplement this pathway. All membrane-localized enzymes are coloured dark green in the image. First, dihydroxyacetone phosphate (or glycerone phosphate) from glycolysis is used by the cytosolic enzyme glycerol-3-phosphate dehydrogenase [NAD(+)] to synthesize sn-glycerol 3-phosphate. Second, the mitochondrial outer membrane enzyme glycerol-3-phosphate acyltransferase esterifies an acyl-group to the sn-1 position of sn-glycerol 3-phosphate to form 1-acyl-sn-glycerol 3-phosphate (lysophosphatidic acid or LPA). Third, the enzyme 1-acyl-sn-glycerol-3-phosphate acyltransferase converts LPA into phosphatidic acid (PA or 1,2-diacyl-sn-glycerol 3-phosphate) by esterifying an acyl-group to the sn-2 position of the glycerol backbone. PA is then transferred to the inner mitochondrial membrane to continue cardiolipin synthesis. Fourth, magnesium-dependent phosphatidate cytidylyltransferase catalyzes the conversion of PA into CDP-diacylglycerol. Fifth, CDP-diacylglycerol--glycerol-3-phosphate 3-phosphatidyltransferase synthesizes phosphatidylglycerophosphate (PGP). Sixth, phosphatidylglycerophosphatase and protein-tyrosine phosphatase dephosphorylates PGP to form phosphatidylglycerol (PG). Last, cardiolipin synthase catalyzes the synthesis of cardiolipin by transferring a phosphatidyl group from a second CDP-diacylglycerol to PG. It requires a divalent metal cation cofactor. Newly synthesized cardiolipins undergo remodeling, a process carried out by the enzyme tafazzin. A mutated tafazzin gene disrupts this post-synthetic remodeling and causes Barth syndrome (BTHS), an X-linked human disease (PMID: 16973164). BTHS patients seem to lack acyl specificity and consequently, many potential cardiolipin species can exist (PMID: 16226238).

Proteins
Phosphatidate cytidylyltransferase 2 (CDS2, O95674); Cardiolipin synthase (CRLS1, Q9UJA2); CDP-diacylglycerol--glycerol-3-phosphate 3-phosphatidyltransferase, mitochondrial (PGS1, Q32NB8); Glycerol-3-phosphate acyltransferase 1, mitochondrial (GPAM, Q9HCL2); Glycerol-3-phosphate dehydrogenase [NAD(+)], cytoplasmic (GPD1, P21695); Phosphatidylglycerophosphatase and protein-tyrosine phosphatase 1 (PTPMT1, Q8WUK0); 1-acyl-sn-glycerol-3-phosphate acyltransferase epsilon (AGPAT5, Q9NUQ2)

Metabolites
CDP-DG(i-13:0/i-13:0); CDP-DG(i-15:0/i-19:0); CL(i-13:0/i-13:0/i-15:0/i-19:0); Coenzyme A; Cytidine monophosphate; Cytidine triphosphate; Dihydroxyacetone phosphate; Glycerol 3-phosphate; Hydrogen Ion; Isotridecanoyl-CoA; LPA(i-13:0/0:0); NAD; NADH; PA(i-13:0/i-13:0); PG(i-13:0/i-13:0); PGP(i-13:0/i-13:0); Phosphate; Pyrophosphate; Water

Reactions
1. NADH + Dihydroxyacetone phosphate + Hydrogen Ion => NAD + Glycerol 3-phosphate; catalyst: Glycerol-3-phosphate dehydrogenase [NAD(+)], cytoplasmic (GPD1)
2. Isotridecanoyl-CoA + Glycerol 3-phosphate => Coenzyme A + LPA(i-13:0/0:0); catalyst: Glycerol-3-phosphate acyltransferase 1, mitochondrial (GPAM)
3. LPA(i-13:0/0:0) + Isotridecanoyl-CoA => Coenzyme A + PA(i-13:0/i-13:0); catalyst: 1-acyl-sn-glycerol-3-phosphate acyltransferase epsilon (AGPAT5)
4. Cytidine triphosphate + PA(i-13:0/i-13:0) => CDP-DG(i-13:0/i-13:0) + Pyrophosphate; catalyst: Phosphatidate cytidylyltransferase 2 (CDS2); EC 2.7.7.41
5. CDP-DG(i-13:0/i-13:0) + Glycerol 3-phosphate => Cytidine monophosphate + PGP(i-13:0/i-13:0); catalyst: CDP-diacylglycerol--glycerol-3-phosphate 3-phosphatidyltransferase, mitochondrial (PGS1); EC 2.7.8.5
6. Water + PGP(i-13:0/i-13:0) => Phosphate + PG(i-13:0/i-13:0); catalyst: Phosphatidylglycerophosphatase and protein-tyrosine phosphatase 1 (PTPMT1)
7. CDP-DG(i-15:0/i-19:0) + PG(i-13:0/i-13:0) => Cytidine monophosphate + CL(i-13:0/i-13:0/i-15:0/i-19:0); catalyst: Cardiolipin synthase (CRLS1)

Linked pathways
Glycolysis via Dihydroxyacetone phosphate

References
PMID 16678169, PMID 21173190, PMID 22409430, PMID 18238778, PMID 16460752, PMID 24549054, PMID 7772607, PMID 14702039, PMID 17974005